One subsystem of TBepimetabat2973Balanced (celawson87/reverseEcology), a genome-scale metabolic model of an organism or community that the file does not name: 18 reactions and 1 gene.

- H2O + ala-L-Thr-L ⇌ L-Alanine + L-Threonine in the cytoplasm. aminopeptidase, encoded by kb|g.236053.CDS.546.
- H2O + ala-L-glu-L ⇌ L-Alanine + L-Glutamate in the cytoplasm. aminopeptidase, encoded by kb|g.236053.CDS.546.
- H2O + gly-glu-L ⇌ Glycine + L-Glutamate in the cytoplasm. aminopeptidase, encoded by kb|g.236053.CDS.546.
- H2O + gly-asp-L ⇌ L-Aspartate + Glycine in the cytoplasm. aminopeptidase (EC 3.4.13.18), encoded by kb|g.236053.CDS.546.
- H2O + Gly-Cys ⇌ Glycine + L-Cysteine in the cytoplasm. Gly-Cys aminopeptidase (EC 3.4.11.2), encoded by kb|g.236053.CDS.546.
- H2O + gly-asn-L ⇌ Glycine + L-Asparagine in the cytoplasm. aminopeptidase, encoded by kb|g.236053.CDS.546.
- H2O + Gly-Leu ⇌ Glycine + L-Leucine in the cytoplasm. Gly-Leu aminopeptidase (EC 3.4.11.2), encoded by kb|g.236053.CDS.546.
- H2O + L-alanylglycine ⇌ L-Alanine + Glycine in the cytoplasm. aminopeptidase (EC 3.4.13.18), encoded by kb|g.236053.CDS.546.
- H2O + Cys-Gly ⇌ Glycine + L-Cysteine in the cytoplasm. membrane alanyl aminopeptidase (EC 3.4.11.2, 3.4.11.1, 3.4.11.23, 3.4.13.3), encoded by kb|g.236053.CDS.546.
- H2O + Gly-Gln ⇌ Glycine + L-Glutamine in the cytoplasm. aminopeptidase (EC 3.4.13.18), encoded by kb|g.236053.CDS.546.
- H2O + Gly-Phe ⇌ L-Phenylalanine + Glycine in the cytoplasm. Gly-Phe aminopeptidase (EC 3.4.11.2), encoded by kb|g.236053.CDS.546.
- H2O + Gly-Tyr ⇌ Glycine + L-Tyrosine in the cytoplasm. Gly-Try aminopeptidase (EC 3.4.11.2), encoded by kb|g.236053.CDS.546.
- H2O + Gly-Met ⇌ L-Methionine + Glycine in the cytoplasm. aminopeptidase (EC 3.4.13.18), encoded by kb|g.236053.CDS.546.
- H2O + Ala-Gln ⇌ L-Alanine + L-Glutamine in the cytoplasm. aminopeptidase (EC 3.4.13.18), encoded by kb|g.236053.CDS.546.
- H2O + ala-L-asp-L ⇌ L-Alanine + L-Aspartate in the cytoplasm. aminopeptidase (EC 3.4.13.18), encoded by kb|g.236053.CDS.546.
- H2O + Ala-His ⇌ L-Alanine + L-Histidine in the cytoplasm. aminopeptidase (EC 3.4.13.18), encoded by kb|g.236053.CDS.546.
- H2O + gly-pro-L → H+ + Glycine + L-Proline in the cytoplasm. aminopeptidase, encoded by kb|g.236053.CDS.546.
- H2O + Ala-Leu → L-Alanine + L-Leucine in the cytoplasm. aminopeptidase (EC 3.4.13.18), encoded by kb|g.236053.CDS.546.

Subsystem: Recycling of Peptidoglycan Amino Acids|Protein degradation